Terpenoid backbone biosynthesis in Morganella morganii
Subsystem of Morganella_morganii_subsp_morganii_KT (opencobra/cobratoolbox), a genome-scale metabolic model of Morganella morganii. It holds 14 reactions and 9 genes.

1. 1-deoxy-D-xylulose 5-phosphate synthase, EC 2.2.1.7
   Glyceraldehyde 3-phosphate + proton + pyruvate => carbon dioxide + 1-deoxy-D-xylulose 5-phosphate  (cytosol)
   Genes: 1124991.3.peg.1473

2. 1-deoxy-D-xylulose reductoisomerase, reversible
   1-deoxy-D-xylulose 5-phosphate + proton + Nicotinamide adenine dinucleotide phosphate - reduced <=> 2-C-methyl-D-erythritol 4-phosphate + Nicotinamide adenine dinucleotide phosphate  (cytosol)
   Genes: g.24411.CDS.2019

3. 2-C-methyl-D-erythritol 4-phosphate cytidylyltransferase, EC 2.7.7.60
   2-C-methyl-D-erythritol 4-phosphate + CTP + proton => 4-(cytidine 5-diphospho)-2-C-methyl-D-erythritol + Diphosphate  (cytosol)
   Genes: g.24411.CDS.1694

4. 4-(cytidine 5-diphospho)-2-C-methyl-D-erythritol kinase, EC 2.7.1.148
   4-(cytidine 5-diphospho)-2-C-methyl-D-erythritol + ATP => 2-phospho-4-(cytidine 5-diphospho)-2-C-methyl-D-erythritol + ADP + proton  (cytosol)
   Genes: g.24411.CDS.2370

5. 2-C-methyl-D-erythritol 2,4-cyclodiphosphate synthase, EC 4.6.1.12
   2-phospho-4-(cytidine 5-diphospho)-2-C-methyl-D-erythritol => 2-C-methyl-D-erythritol 2,4-cyclodiphosphate + CMP  (cytosol)
   Genes: g.24411.CDS.1805

6. 2C-methyl-D-erythritol 2,4 cyclodiphosphate dehydratase
   2-C-methyl-D-erythritol 2,4-cyclodiphosphate + Nicotinamide adenine dinucleotide - reduced => 1-hydroxy-2-methyl-2-(E)-butenyl 4-diphosphate + Water + Nicotinamide adenine dinucleotide  (cytosol)
   Genes: g.24411.CDS.1953

7. 1-hydroxy-2-methyl-2-(E)-butenyl 4-diphosphate reductase (dmpp), EC 1.17.1.2
   1-hydroxy-2-methyl-2-(E)-butenyl 4-diphosphate + proton + Nicotinamide adenine dinucleotide - reduced => Dimethylallyl diphosphate + Water + Nicotinamide adenine dinucleotide  (cytosol)
   Genes: g.24411.CDS.2091

8. 4-hydroxy-3-methylbut-2-enyl diphosphate reductase (NADP), reversible
   1-hydroxy-2-methyl-2-(E)-butenyl 4-diphosphate + proton + Nicotinamide adenine dinucleotide phosphate - reduced <=> Dimethylallyl diphosphate + Water + Nicotinamide adenine dinucleotide phosphate  (cytosol)
   Genes: g.24411.CDS.2091

9. 1-hydroxy-2-methyl-2-(E)-butenyl 4-diphosphate reductase (ipdp), EC 1.17.1.2
   1-hydroxy-2-methyl-2-(E)-butenyl 4-diphosphate + proton + Nicotinamide adenine dinucleotide - reduced => Water + Isopentenyl diphosphate + Nicotinamide adenine dinucleotide  (cytosol)
   Genes: g.24411.CDS.2091

10. geranylgeranyltranstransferase, EC 2.5.1.81
   2-trans,6-trans,10-trans-geranylgeranyl diphosphate(3-) + Isopentenyl diphosphate => all-trans-Pentaprenyl diphosphate + Diphosphate  (cytosol)
   Genes: g.24411.CDS.654 or g.24411.CDS.1913

11. trans-pentaprenyltranstransferase, EC 2.5.1.-
   Isopentenyl diphosphate + all-trans-Pentaprenyl diphosphate => all-trans-Hexaprenyl diphosphate + Diphosphate  (cytosol)
   Genes: g.24411.CDS.654 or g.24411.CDS.1913

12. trans-hexaprenyltranstransferase, EC 2.5.1.-
   all-trans-Hexaprenyl diphosphate + Isopentenyl diphosphate => all-trans-Heptaprenyl diphosphate + Diphosphate  (cytosol)
   Genes: g.24411.CDS.1913 or g.24411.CDS.654

13. all-trans-Heptaprenyltransferase
   all-trans-Heptaprenyl diphosphate + Isopentenyl diphosphate => all-trans-Octaprenyl diphosphate + Diphosphate  (cytosol)
   Genes: g.24411.CDS.654 or g.24411.CDS.1913

14. isopentenyl-diphosphateNAD(P)+ oxidoreductase
   1-hydroxy-2-methyl-2-(E)-butenyl 4-diphosphate + proton + Nicotinamide adenine dinucleotide phosphate - reduced => Water + Isopentenyl diphosphate + Nicotinamide adenine dinucleotide phosphate  (cytosol)
   Genes: g.24411.CDS.2091